1262806.0 (lanl/friendlyNets): Thiamine metabolism
Organism: Clostridium sp. CAG:433
3 reactions and 1 gene.
The model file names no subsystems; reactions are grouped by the subsystem or pathway that their identifiers have in BiGG, VMH, KEGG or MetaCyc, so a group may be only a fragment of its pathway.

reaction | equation | compartment | EC | gene rule | PMID
1-Deoxy-D-xylulose-5-phosphate pyruvate-lyase (carboxylating) | Pyruvate + H+ + Glyceraldehyde3-phosphate -> 1-deoxy-D-xylulose5-phosphate + CO2 | cytosol | 2.2.1.7 | CDD29673.1 | -
ATP:thiamine phosphotransferase | ATP + Thiamin -> ADP + H+ + Thiamine phosphate | cytosol | 2.7.1.89 | - | -
ATP:thiamin-phosphate phosphotransferase | Thiamine phosphate + ATP + H+ -> ADP + TPP | cytosol | 2.7.4.16 | - | -